Exchange and demand reactions in Homo sapiens
Subsystem of SNB_75_Zielinski_2017_core (PhysiCelldFBA/dfba_sbml_models), a genome-scale metabolic model of Homo sapiens. It holds 35 reactions.

Boundary reactions, extracellular space, leaves the system: L-Alanine; L-Asparagine; L-Aspartate; Citrate; CO2; L-Glutamate; L-Lactate; L-Proline; Urea; L-Malate.

Boundary reactions, extracellular space, both ways: L-Arginine; Choline; Chloride; H+; H2O; potassium; Sodium; Ammonium; Ornithine; Phosphate.

Boundary reactions, extracellular space, enters the system: D-Glucose; L-Glutamine; Glycine; L-Isoleucine; L-Leucine; L-Lysine; O2; L-Phenylalanine; L-Serine; L-Threonine; L-Tryptophan; L-Tyrosine; L-Valine.

Boundary reactions, cytosol, enters the system: Guanidinoacetate; Tyr-194 of apo-glycogenin protein (primer for glycogen synthesis).